One subsystem of Sulfadiazine-degrading microbial community (Dengtongchu/Community_gsmm), a genome-scale metabolic model of an organism or community that the file does not name: 3 reactions and 2 genes.
The model file names no subsystems; reactions are grouped by the subsystem or pathway that their identifiers have in BiGG, VMH, KEGG or MetaCyc, so a group may be only a fragment of its pathway.

- 5-Dehydro-D-gluconate + H+ + Nicotinamide adenine dinucleotide phosphate - reduced => D-Gluconate + Nicotinamide adenine dinucleotide phosphate in the cytosol. 5-dehydro-D-gluconate reductase (EC 1.1.1.69), encoded by G_XPP26917_1 [XPP26917_1_Leucobacter_sp__isolate_H4]. Rhea 23936, 23937; KEGG R01740; MetaNetX MNXR95065.
- 5-Dehydro-D-gluconate + H+ + Nicotinamide adenine dinucleotide phosphate - reduced => D-Gluconate + Nicotinamide adenine dinucleotide phosphate in the cytosol. 5-dehydro-D-gluconate reductase (EC 1.1.1.69), encoded by G_XPB96249_1 [XPB96249_1_Nocardioides_sp__T5]. Rhea 23936, 23937; KEGG R01740; MetaNetX MNXR95065.
- 5-Dehydro-D-gluconate + H+ + Nicotinamide adenine dinucleotide - reduced <=> L-Idonate + Nicotinamide adenine dinucleotide in the cytosol. L-idonate 5-dehydrogenase (EC 1.1.1.264, 1.1.1.366), no gene assigned. Rhea 21172, 21173; KEGG R05683; MetaNetX MNXR100801.

Subsystem: L-idonate degradation